De Novo Triacylglycerol Biosynthesis TG(20:0/i-24:0/a-15:0) (SMP0034402, PW035304)

Organism: Homo sapiens
Category: Metabolite Pathway / Metabolic

Description
A triglyceride (TG, triacylglycerol, TAG, or triacylglyceride) is an ester derived from glycerol and three fatty acids. Triglycerides are the main constituents of body fat in humans and other animals, as well as vegetable fat. They are also present in the blood to enable the bidirectional transference of adipose fat and blood glucose from the liver, and are a major component of human skin oils. (Wikipedia) De novo biosynthesis of triglycerides is also known as the phosphatidic acid pathway, and it is mainly associated with the liver and adipose tissue. All membrane-localized enzymes are coloured dark green in the image. First, dihydroxyacetone phosphate (or glycerone phosphate) from glycolysis is used by the cytosolic enzyme glycerol-3-phosphate dehydrogenase [NAD(+)] to synthesize sn-glycerol 3-phosphate. Second, the mitochondrial outer membrane enzyme glycerol-3-phosphate acyltransferase esterifies an acyl-group to the sn-1 position of sn-glycerol 3-phosphate to form 1-acyl-sn-glycerol 3-phosphate (lysophosphatidic acid or LPA). The next three steps are localized to the endoplasmic reticulum membrane. The enzyme 1-acyl-sn-glycerol-3-phosphate acyltransferase converts LPA into phosphatidic acid (1,2-diacyl-sn-glycerol 3-phosphate) by esterifying an acyl-group to the sn-2 position of the glycerol backbone. Next, magnesium-dependent phosphatidate phosphatase catalyzes the conversion of phosphatidic acid into diacylglycerol. Last, the enzyme diacylglycerol O-acyltransferase synthesizes triacylglycerol from diacylglycerol and a fatty acyl-CoA.

Proteins
Glycerol-3-phosphate acyltransferase 1, mitochondrial (GPAM, Q9HCL2); Glycerol-3-phosphate dehydrogenase [NAD(+)], cytoplasmic (GPD1, P21695); 1-acyl-sn-glycerol-3-phosphate acyltransferase alpha (AGPAT1, Q99943); Diacylglycerol O-acyltransferase 1 (DGAT1, O75907); Phosphatidate phosphatase LPIN1 (LPIN1, Q14693)

Metabolites
Anteisopentadecanoyl-CoA; Coenzyme A; DG(20:0/i-24:0/0:0); Dihydroxyacetone phosphate; Eicosanoyl-CoA; Glycerol 3-phosphate; Hydrogen Ion; Isotetracosanoyl-CoA; LPA(20:0/0:0); NAD; NADH; PA(20:0/i-24:0); Phosphate; TG(20:0/i-24:0/a-15:0); Water

Steps
1. NADH + Dihydroxyacetone phosphate + Hydrogen Ion => NAD + Glycerol 3-phosphate; catalyst: Glycerol-3-phosphate dehydrogenase [NAD(+)], cytoplasmic (GPD1)
2. Eicosanoyl-CoA + Glycerol 3-phosphate => Coenzyme A + LPA(20:0/0:0); catalyst: Glycerol-3-phosphate acyltransferase 1, mitochondrial (GPAM)
3. Isotetracosanoyl-CoA + LPA(20:0/0:0) => Coenzyme A + PA(20:0/i-24:0); catalyst: 1-acyl-sn-glycerol-3-phosphate acyltransferase alpha (AGPAT1)
4. Water + PA(20:0/i-24:0) => DG(20:0/i-24:0/0:0) + Phosphate; catalyst: Phosphatidate phosphatase LPIN1 (LPIN1)
5. DG(20:0/i-24:0/0:0) + Anteisopentadecanoyl-CoA => Coenzyme A + TG(20:0/i-24:0/a-15:0); catalyst: Diacylglycerol O-acyltransferase 1 (DGAT1)

Linked pathways
Glycolysis via Dihydroxyacetone phosphate

References
PMID 18238778, PMID 21873652, PMID 16214399, PMID 8944226, PMID 24549054, PMID 7772607, PMID 14702039, PMID 17974005